Organism: Saccharomyces cerevisiae
Category: Metabolic

## Description
The biosynthesis of cardiolipin (CL) begins in the endoplasmic reticulum. Glycerone phosphate interacts with an NADPH resulting in the release of NADP and glycerol 3-phosphate. Glycerol 3-phosphate reacts with glycerol-3-phosphate O-acyltransferase resulting in the release of 1-acyl-sn-glycerol 3-phosphate (lysophosphatidic acid or LysoPA). The resulting compound reacts with an acyl-CoA via lysophosphatidate acyltransferase, resulting in the release of a phosphatidic acid (PA or 1,2-diacyl-sn-glycerol 3-phosphate). Phosphatidic acid is transported to the mitochondrial outer membrane. Once in, it gets transported into the mitochondrial inner membrane. The phosphatidic acid reacts with cytidine triphosphate through a phosphatidate cytidyltransferase resulting in the release of a CDP-diacylglycerol (CDP-DG). The resulting compound reacts with a glycerol 3-phosphate through a CDP-diacylglycerol-glycerol-3-phosphate 3-phosphatidyltransferase resulting in the release of cytidine monophosphate and phosphatidylglycerophosphate (PGP). PGP reacts with phosphatidylglycerophosphatase GEP4 resulting in the release of phosphatidylglycerol (PG). PG reacts with a CDP-DG through a cardiolipin synthase resulting in the release of CL and cytidine monophosphate. Cardiolipin remodelling begins with the removal of an acyl chain to form 1-monolysocardiolipin (1-MLCL) via the lipase Cld1p. This is followed by the enzyme Taz1p transferring an acyl chain from a phospholipid (e.g. phosphatidylcholine) to reform cardiolipin.

## Proteins
Glycerol-3-phosphate O-acyltransferase 2 (GPT2, P36148); Glycerol-3-phosphate O-acyltransferase 1 (SCT1, P32784); acyl-CoA:lyso-phospholipid acyltransferase (ALE1, Q08548); Probable 1-acyl-sn-glycerol-3-phosphate acyltransferase (SLC1, P33333); Lipase 4 (TGL4, P36165); Lysophosphatidic acid:oleoyl-CoA acyltransferase 1 (LOA1, Q06508); Lipase 5 (TGL5, Q12043); CDP-diacylglycerol--glycerol-3-phosphate 3-phosphatidyltransferase (PGS1, P25578); Phosphatidate cytidylyltransferase, mitochondrial (TAM41, P53230); Phosphatidylglycerophosphatase GEP4, mitochondrial (GEP4, P38812); Protein UPS1, mitochondrial (UPS1, Q05776); Mitochondrial distribution and morphology protein 34 (MDM34, P53083); Phosphatidate cytidylyltransferase (CDS1, P38221); Mitochondrial distribution and morphology protein 35 (MDM35, O60200); Maintenance of mitochondrial morphology protein 1 (MMM1, P41800); Mitochondrial distribution and morphology protein 10 (MDM10, P18409); Mitochondrial distribution and morphology protein 12 (MDM12, Q92328); Cardiolipin synthase (CMP-forming) (CRD1, Q07560); lipase Cldp1 (CENPK1137D_3078, N1P9W4); transacylase Taz1p (CENPK1137D_1833, N1NWI7)

## Metabolites
(2E)-Hexadecenoyl-CoA; 1-MLCL(0:0/16:0/16:0/16:0); 1-palmitoylglycerol 3-phosphate; 2-MLCL(16:0/16:0/16:0/0:0); CDP-DG(14:1(11Z)/14:1(11Z)); CDP-DG(14:1(9Z)/22:1(9Z)); CL(14:1(11Z)/14:1(11Z)/14:1(9Z)/22:1(9Z)); Coenzyme A; Cytidine monophosphate; Cytidine triphosphate; Glycerol 3-phosphate; Glycerone phosphate; Hydrogen Ion; NADP; NADPH; PA(14:1(11Z)/14:1(11Z)); PG(16:0/16:0); PGP(16:0/16:0); Palmityl-CoA; Phosphate; Pyrophosphate; Water

## Reactions
1. Hydrogen Ion + Glycerone phosphate + NADPH => NADP + Glycerol 3-phosphate
2. (2E)-Hexadecenoyl-CoA + Glycerol 3-phosphate => Coenzyme A + 1-palmitoylglycerol 3-phosphate; enzyme: Glycerol-3-phosphate O-acyltransferase (GPT2, SCT1)
3. Palmityl-CoA + 1-palmitoylglycerol 3-phosphate => Coenzyme A + PA(14:1(11Z)/14:1(11Z)); enzyme: oleoyl-CoA: lysophosphatidate acyltransferase (LOA1, ALE1, TGL4, SLC1, TGL5)
4. Transport: PA(14:1(11Z)/14:1(11Z)) [Mitochondrial Outer Membrane] => PA(14:1(11Z)/14:1(11Z)) [Inner Membrane]; transporter: Ups1/Mdm35p heterodimer (UPS1, MDM35)
5. Transport: PA(14:1(11Z)/14:1(11Z)) [Endoplasmic Reticulum] => PA(14:1(11Z)/14:1(11Z)) [Mitochondrial Outer Membrane]; transporter: ERMES COMPLEX (MMM1, MDM12, MDM10, MDM34)
6. Cytidine triphosphate + PA(14:1(11Z)/14:1(11Z)) + Hydrogen Ion => Pyrophosphate + CDP-DG(14:1(11Z)/14:1(11Z)); enzyme: Phosphatidate cytidylyltransferase (CDS1, TAM41); EC 2.7.7.41
7. CDP-DG(14:1(11Z)/14:1(11Z)) + Glycerol 3-phosphate => Cytidine monophosphate + PGP(16:0/16:0) + Hydrogen Ion; enzyme: CDP-diacylglycerol--glycerol-3-phosphate 3-phosphatidyltransferase (PGS1); EC 2.7.8.5
8. Water + PGP(16:0/16:0) => PG(16:0/16:0) + Phosphate; enzyme: Phosphatidylglycerophosphatase GEP4, mitochondrial (GEP4); EC 3.1.3.27
9. PG(16:0/16:0) + CDP-DG(14:1(9Z)/22:1(9Z)) => Cytidine monophosphate + Hydrogen Ion + CL(14:1(11Z)/14:1(11Z)/14:1(9Z)/22:1(9Z)); enzyme: Cardiolipin synthase (CMP-forming) (CRD1); EC 2.7.8.41
10. CL(14:1(11Z)/14:1(11Z)/14:1(9Z)/22:1(9Z)) => CL(14:1(11Z)/14:1(11Z)/14:1(9Z)/22:1(9Z)) (the change is not specified)
11. CL(14:1(11Z)/14:1(11Z)/14:1(9Z)/22:1(9Z)) => 1-MLCL(0:0/16:0/16:0/16:0); enzyme: lipase Cldp1 (CENPK1137D_3078)
12. 1-MLCL(0:0/16:0/16:0/16:0) => 2-MLCL(16:0/16:0/16:0/0:0)
13. 2-MLCL(16:0/16:0/16:0/0:0) => 2-MLCL(16:0/16:0/16:0/0:0) (the change is not specified)
14. 2-MLCL(16:0/16:0/16:0/0:0) => CL(14:1(11Z)/14:1(11Z)/14:1(9Z)/22:1(9Z)); enzyme: transacylase Taz1p (CENPK1137D_1833)

Pathway: Cardiolipin Biosynthesis CL(14:1(11Z)/14:1(11Z)/14:1(9Z)/22:1(9Z)) (SMP0008492, PW009350)